997873.77 (emmamglass/PATHGENN): Pantothenate and CoA biosynthesis
Organism: Bacteroides caccae CL03T12C61
14 reactions and 13 genes.
The model file names no subsystems; reactions are grouped by the subsystem or pathway that their identifiers have in BiGG, VMH, KEGG or MetaCyc, so a group may be only a fragment of its pathway.
Gene identifiers with a prefix, such as bcac:CGC64_18245, appear to be sequence matches in KEGG and can belong to other species.

1. Acetolactate Synthase, EC 2.2.1.6
   2 Pyruvate + H+ → ALCTT + CO2  (cytosol)
   Genes: bcac:CGC64_18245 or bcac:CGC64_18250

2. 2,3-Dihydroxy-3-Methylbutanoate:Nadp+ Oxidoreductase (Isomerizing), EC 1.1.1.86
   NADPH + H+ + ALCTT ⇌ NADP + 2,3-Dihydroxy-isovalerate  (cytosol)
   Genes: bcac:CGC64_18235

3. 2,3-Dihydroxy-3-methylbutanoate hydro-lyase, EC 4.2.1.9
   2,3-Dihydroxy-isovalerate → H2O + 3-Methyl-2-oxobutanoate  (cytosol)
   Genes: bcac:CGC64_18255

4. 3-CH3-2-OXOBUTANOATE-OH-CH3-XFER-RXN, EC 2.1.2.11
   H2O + 3-Methyl-2-oxobutanoate + 5-10-Methylenetetrahydrofolate ⇌ Tetrahydrofolate + 2-Dehydropantoate  (cytosol)
   Genes: bcac:CGC64_12560

5. (R)-Pantoate:NADP+ 2-oxidoreductase, EC 1.1.1.169
   Pantoate + NADP ⇌ 2-Dehydropantoate + NADPH + H+  (cytosol)
   Genes: sdz:Asd1617_00381 or bcac:CGC64_03260

6. CoA:apo-[acyl-carrier-protein] pantetheinephosphotransferase, EC 2.7.8.-, 2.7.8.7
   apo-ACP + CoA ⇌ Adenosine 3-5-bisphosphate + ACP  (cytosol)
   Genes: bxy:BXY_45120

7. ATP:pantothenate 4'-phosphotransferase, EC 2.7.1.33, 2.7.1.34
   Pantetheine + ATP ⇌ Phosphopantetheine + ADP + H+  (cytosol)
   Genes: bcac:CGC64_08145

8. Pantetheine-Phosphate Adenylyltransferase, EC 2.7.7.3
   Phosphopantetheine + ATP → Dephospho-CoA + PPi  (cytosol)
   Genes: bcac:CGC64_03075

9. Dephospho-Coa Kinase, EC 2.7.1.24
   ATP + Dephospho-CoA → ADP + CoA + H+  (cytosol)
   Genes: bcac:CGC64_09070 or pdt:Prede_1602

10. ATP:pantothenate 4'-phosphotransferase, EC 2.7.1.33
   N-Pantothenoylcysteine + ATP ⇌ ADP + H+ + (R)-4'-Phosphopantothenoyl-L-cysteine  (cytosol)
   Genes: bcac:CGC64_08145

11. N-[(R)-4'-Phosphopantothenoyl]-L-cysteine carboxy-lyase, EC 4.1.1.36
   (R)-4'-Phosphopantothenoyl-L-cysteine + H+ → CO2 + Phosphopantetheine  (cytosol)
   Genes: bcac:CGC64_15055

12. ATP:pantothenate 4-phosphotransferase
   PAN [extracellular] + H2O [cytosol] + ATP [cytosol] → ADP [cytosol] + Phosphate [cytosol] + H+ [cytosol] + PAN [cytosol]

13. ATP:pantothenate 4'-phosphotransferase, EC 2.7.1.33
   PAN + ATP ⇌ ADP + H+ + 4-phosphopantothenate  (cytosol)
   Genes: bcac:CGC64_08145

14. (R)-4'-Phosphopantothenate:L-Cysteine Ligase, EC 6.3.2.5
   4-phosphopantothenate + CTP + L-Cysteine → PPi + CMP + 2 H+ + (R)-4'-Phosphopantothenoyl-L-cysteine  (cytosol)
   Genes: bcac:CGC64_15055

Genes: bcac:CGC64_18245, bcac:CGC64_18250, sdz:Asd1617_00381, bcac:CGC64_03260, bcac:CGC64_03075, bcac:CGC64_18255, bcac:CGC64_12560, bcac:CGC64_15055, bcac:CGC64_09070, pdt:Prede_1602, bxy:BXY_45120, bcac:CGC64_08145, bcac:CGC64_18235